# Ribosome - Erysipelothrix rhusiopathiae SY1027
KEGG pathway ers03010
Organism: Erysipelothrix rhusiopathiae SY1027 (Prokaryotes > Bacteria > other Bacillota > Erysipelothrix)
The steps and any description are KEGG's general ones. This genome's genes are matched to them by orthology.
Only part of this genome's gene assignments is listed here.
Class: Genetic Information Processing > Translation

[Genes]
  rplA (K210_06385): large subunit ribosomal protein L1 [K02863]
  rplJ (K210_07850): large subunit ribosomal protein L10 [K02864]
  rplK (K210_06390): large subunit ribosomal protein L11 [K02867]
  rplM (K210_03750): large subunit ribosomal protein L13 [K02871]
  K210_03930: 50S ribosomal protein L14 [K02874]
  rplO (K210_03880): large subunit ribosomal protein L15 [K02876]
  rplP (K210_03950): large subunit ribosomal protein L16 [K02878]
  rplQ (K210_03830): large subunit ribosomal protein L17 [K02879]
  rplT (K210_00690): large subunit ribosomal protein L20 [K02887]
  rplU (K210_02460): large subunit ribosomal protein L21 [K02888]
  rplV (K210_03960): large subunit ribosomal protein L22 [K02890]
  rplW (K210_03975): large subunit ribosomal protein L23 [K02892]
  rplX (K210_03925): large subunit ribosomal protein L24 [K02895]
  rpmA (K210_02450): large subunit ribosomal protein L27 [K02899]
  rpmB (K210_03085): large subunit ribosomal protein L28 [K02902]
  rplC (K210_03985): large subunit ribosomal protein L3 [K02906]
  rpmE2 (K210_03405): large subunit ribosomal protein L31 [K02909]
  K210_06585: large subunit ribosomal protein L31 [K02909]
  rpmF (K210_00580): large subunit ribosomal protein L32 [K02911]
  rplD (K210_03980): large subunit ribosomal protein L4 [K02926]
  rplE (K210_03915): large subunit ribosomal protein L5 [K02931]
  rplL (K210_07855): large subunit ribosomal protein L7/L12 [K02935]
  rplI (K210_06445): large subunit ribosomal protein L9 [K02939]
  K210_03840: 30S ribosomal protein S11 [K02948]
  rpsL (K210_04020): small subunit ribosomal protein S12 [K02950]
  rpsM (K210_03845): small subunit ribosomal protein S13 [K02952]
  rpsN (K210_03910): small subunit ribosomal protein S14 [K02954]
  rpsO (K210_00415): small subunit ribosomal protein S15 [K02956]
  rpsP (K210_00910): small subunit ribosomal protein S16 [K02959]
  rpsU (K210_02835): small subunit ribosomal protein S21 [K02970]
  rpsC (K210_03955): small subunit ribosomal protein S3 [K02982]
  rpsD (K210_00500): small subunit ribosomal protein S4 [K02986]
  rpsE (K210_03885): small subunit ribosomal protein S5 [K02988]
  rpsH (K210_03900): small subunit ribosomal protein S8 [K02994]
  K210_03745: 30S ribosomal protein S9 [K02996]
